A KEGG organism pathway
Organism: Clostridium kluyveri NBRC 12016 (Prokaryotes > Bacteria > Clostridia > Clostridium)
The steps and any description are KEGG's general ones. This genome's genes are matched to them by orthology.

[Reactions]
- 5-Oxoproline => L-Glutamate. ATP + 5-Oxoproline + 2 H2O <=> ADP + Orthophosphate + L-Glutamate (R00251, EC 3.5.2.9). Catalysed by 5-oxoprolinase (ATP-hydrolysing) subunit A: CKR_2481.
- Cys-Gly => Glycine + L-Cysteine. Cys-Gly + H2O <=> L-Cysteine + Glycine (R00899, EC 3.4.13.-). Catalysed by dipeptidase D: CKR_0614.
- R-S-Cysteinylglycine => S-Substituted L-cysteine + Glycine. R-S-Cysteinylglycine + H2O <=> S-Substituted L-cysteine + Glycine (R04951, EC 3.4.13.-). Catalysed by dipeptidase D: CKR_0614.
- NADP+ => NADPH. Isocitrate + NADP+ <=> 2-Oxoglutarate + CO2 + NADPH + H+ (R00267, EC 1.1.1.42). Catalysed by isocitrate dehydrogenase: CKR_0483.
- Putrescine => Spermidine. S-Adenosylmethioninamine + Putrescine <=> 5'-Methylthioadenosine + Spermidine (R01920, EC 2.5.1.16). Catalysed by spermidine synthase: CKR_2795.
- Cadaverine => Aminopropylcadaverine. S-Adenosylmethioninamine + Cadaverine <=> 5'-Methylthioadenosine + Aminopropylcadaverine (R08359, EC 2.5.1.16). Catalysed by spermidine synthase: CKR_2795.

The pathway described above: Glutathione metabolism - Clostridium kluyveri NBRC 12016
KEGG pathway ckr00480
Class: Metabolism > Metabolism of other amino acids
